Metabolic pathways - Clostridioides difficile 630 (part 4 of 6)
KEGG pathway cdf01100
Organism: Clostridioides difficile 630 (Prokaryotes > Bacteria > Clostridia > Clostridioides)
Derived from the reference map by orthology, which does not show that the pathway is active here.

[GDP-Man biosynthesis, Fru-6P => GDP-Man (module M01000, partly present)]
Step 3: D-Mannose 1-phosphate <=> GDP-mannose. GTP + D-Mannose 1-phosphate <=> Diphosphate + GDP-mannose (R00885, EC 2.7.7.13). Catalysed by mannose-1-phosphate guanylyltransferase: manC (CD630_27790).

[Further reactions]
- Hexanoyl-CoA <=> trans-Hex-2-enoyl-CoA. Hexanoyl-CoA + FAD <=> trans-Hex-2-enoyl-CoA + FADH2 (R04751, EC 1.3.8.1). Catalysed by butyryl-CoA dehydrogenase: bcd2 (CD630_10540).
- 3-Oxohexanoyl-CoA <=> Butanoyl-CoA + Acetyl-CoA. Acetyl-CoA + Butanoyl-CoA <=> CoA + 3-Oxohexanoyl-CoA (R01177, EC 2.3.1.9). Catalysed by acetyl-CoA C-acetyltransferase: thlA1, thlA2, CD630_29700.
- Butanoyl-CoA <=> Crotonoyl-CoA. Butanoyl-CoA + FAD <=> FADH2 + Crotonoyl-CoA (R01175, EC 1.3.8.1). Catalysed by butyryl-CoA dehydrogenase: bcd2.
- Crotonoyl-CoA <=> (S)-3-Hydroxybutanoyl-CoA. (S)-3-Hydroxybutanoyl-CoA <=> Crotonoyl-CoA + H2O (R03026, EC 4.2.1.150). Catalysed by short-chain-enoyl-CoA hydratase: crt1 (CD630_08000), crt2 (CD630_10570).
- Propenoyl-CoA <=> Propanoyl-CoA. Propanoyl-CoA + NADP+ <=> Propenoyl-CoA + NADPH + H+ (R00919, EC 1.3.1.-). Catalysed by acrylyl-CoA reductase (NADPH): CD630_28430.
- Succinyl-CoA <=> Succinate semialdehyde. Succinyl-CoA + NADPH + H+ <=> Succinate semialdehyde + NADP+ + CoA (R09280, EC 1.2.1.76). Catalysed by succinate-semialdehyde dehydrogenase: sucD (CD630_23420).
- 4-Hydroxybutyryl-CoA <=> Crotonoyl-CoA. 4-Hydroxybutyryl-CoA <=> Crotonoyl-CoA + H2O (R10782, EC 4.2.1.120). Catalysed by 4-hydroxybutyryl-CoA dehydratase / vinylacetyl-CoA-Delta-isomerase: abfD (CD630_23410).
- Acetaldehyde <=> Acetyl-CoA. Acetaldehyde + CoA + NAD+ <=> Acetyl-CoA + NADH + H+ (R00228, EC 1.2.1.10). Catalysed by acetaldehyde dehydrogenase (acetylating): eutE (CD630_19170); acetaldehyde dehydrogenase / alcohol dehydrogenase: adhE (CD630_03340), adhE1 (CD630_29660).
- Pyruvate <=> Phosphoenolpyruvate. ATP + Pyruvate + Orthophosphate <=> AMP + Phosphoenolpyruvate + Diphosphate (R00206, EC 2.7.9.1). Catalysed by pyruvate, orthophosphate dikinase: ppdK (CD630_24100).
- Pyruvate <=> Oxaloacetate. ATP + Pyruvate + HCO3- <=> ADP + Orthophosphate + Oxaloacetate (R00344, EC 6.4.1.1). Catalysed by pyruvate carboxylase: pycA (CD630_00210).
- 2-Oxoglutarate + Acetyl-CoA <=> (R)-2-Hydroxybutane-1,2,4-tricarboxylate. Acetyl-CoA + H2O + 2-Oxoglutarate <=> (R)-2-Hydroxybutane-1,2,4-tricarboxylate + CoA (R00271, EC 2.3.3.14). Catalysed by homocitrate synthase NifV: aksA (CD630_08320).
- 2-Oxoglutarate <=> L-Glutamate. L-Glutamate + NADP+ + H2O <=> 2-Oxoglutarate + Ammonia + NADPH + H+ (R00248, EC 1.4.1.13). Catalysed by glutamate synthase (NADPH) small chain: aspB1 (CD630_15370).
- 5'-Methylthioadenosine <=> 5-Methylthio-D-ribose. 5'-Methylthioadenosine + H2O <=> Adenine + 5-Methylthio-D-ribose (R01401, EC 3.2.2.9). Catalysed by adenosylhomocysteine nucleosidase: mtnN.
- 5'-Methylthioadenosine <=> S-Methyl-5-thio-D-ribose 1-phosphate. 5'-Methylthioadenosine + Orthophosphate <=> Adenine + S-Methyl-5-thio-D-ribose 1-phosphate (R01402, EC 2.4.2.28). Catalysed by purine-nucleoside/S-methyl-5'-thioadenosine phosphorylase / adenosine deaminase: CD630_26390.
- L-Lysine <=> D-Lysine (R00460, EC 5.1.1.10). Catalysed by amino-acid racemase: racX (CD630_20280), CD630_22540.
- L-2-Aminoadipate <=> 2-Oxoadipate. L-2-Aminoadipate + 2-Oxoglutarate <=> 2-Oxoadipate + L-Glutamate (R01939, EC 2.6.1.39). Catalysed by 2-aminoadipate transaminase: CD630_36640.
- Glycine <=> L-Serine. 5,10-Methylenetetrahydrofolate + Glycine + H2O <=> Tetrahydrofolate + L-Serine (R00945, EC 2.1.2.1). Catalysed by glycine hydroxymethyltransferase: glyA (CD630_27260), glyA1 (CD630_28340).
- D-Glycerate <=> 2-Phospho-D-glycerate. D-Glycerate + ATP <=> 2-Phospho-D-glycerate + ADP (R08572, EC 2.7.1.165). Catalysed by glycerate 2-kinase: garK (CD630_30840).
- alpha-D-Glucose 6-phosphate <=> beta-D-Glucose 6-phosphate (R02739, EC 5.3.1.9). Catalysed by glucose-6-phosphate isomerase: pgi.
- 2-Phosphoglycolate <=> Glycolate. 2-Phosphoglycolate + H2O <=> Glycolate + Orthophosphate (R01334, EC 3.1.3.18). Catalysed by phosphoglycolate phosphatase: CD630_25730, CD630_36050.
- Glyoxylate + L-Glutamate <=> 2-Oxoglutarate + Glycine. Glycine + 2-Oxoglutarate <=> Glyoxylate + L-Glutamate (R00372, EC 2.6.1.-). Catalysed by 2-aminoadipate transaminase: CD630_36640.
- Glyoxylate <=> Glycine. L-Alanine + Glyoxylate <=> Pyruvate + Glycine (R00369, EC 2.6.1.-). Catalysed by 2-aminoadipate transaminase: CD630_36640.
- Uridine <=> alpha-D-Ribose 1-phosphate. Uridine + Orthophosphate <=> Uracil + alpha-D-Ribose 1-phosphate (R01876, EC 2.4.2.2). Catalysed by pyrimidine-nucleoside phosphorylase: pdp (CD630_12250); purine/pyrimidine-nucleoside phosphorylase: CD630_16600.
- D-Ribulose 1-phosphate <=> Glycerone phosphate. D-Ribulose 1-phosphate <=> Glycerone phosphate + Glycolaldehyde (R12696, EC 4.1.2.17). Catalysed by L-fuculose-phosphate aldolase: CD630_22770.
- N6-Acetyl-LL-2,6-diaminoheptanedioate <=> LL-2,6-Diaminoheptanedioate. N6-Acetyl-LL-2,6-diaminoheptanedioate + H2O <=> Acetate + LL-2,6-Diaminoheptanedioate (R02733, EC 3.5.1.47). Catalysed by N-acetyldiaminopimelate deacetylase: CD630_32210.
- UDP-glucose <=> UDP-glucuronate. UDP-glucose + H2O + 2 NAD+ <=> UDP-glucuronate + 2 NADH + 2 H+ (R00286, EC 1.1.1.22). Catalysed by UDPglucose 6-dehydrogenase: rkpK (CD630_27710).
- Xylitol <=> D-Xylulose. Xylitol + NAD+ <=> D-Xylulose + NADH + H+ (R01896, EC 1.1.1.14). Catalysed by L-iditol 2-dehydrogenase: CD630_04900, CD630_22790, CD630_23230, CD630_23240.
- D-Xylulose <=> D-Xylulose 5-phosphate. ATP + D-Xylulose <=> ADP + D-Xylulose 5-phosphate (R01639, EC 2.7.1.17). Catalysed by xylulokinase: xylB (CD630_30650).
- (3S)-3-Hydroxyadipyl-CoA <=> 3-Oxoadipyl-CoA. (3S)-3-Hydroxyadipyl-CoA + NAD+ <=> 3-Oxoadipyl-CoA + NADH + H+ (R06941, EC 1.1.1.157). Catalysed by 3-hydroxybutyryl-CoA dehydrogenase: hbd (CD630_10580).
- Oxaloacetate <=> L-Aspartate. L-Aspartate + 2-Oxoglutarate <=> Oxaloacetate + L-Glutamate (R00355, EC 2.6.1.1). Catalysed by aspartate aminotransferase: aspC, aspB; aspartate aminotransferase: CD630_28280.
- CO2 <=> Formylmethanofuran. Formylmethanofuran + 2 Oxidized ferredoxin + H2O <=> Methanofuran + 2 Reduced ferredoxin + CO2 + 2 H+ (R03015, EC 1.2.7.12). Catalysed by formylmethanofuran dehydrogenase subunit E: CD630_01720.
- N-Acetyl-L-citrulline <=> L-Citrulline. N-Acetyl-L-citrulline + H2O <=> Acetate + L-Citrulline (R09107, EC 3.5.1.16). Catalysed by acetylornithine deacetylase: argE.
- Anthraniloyl-CoA <=> 2-Methylquinolin-4-ol. Anthraniloyl-CoA + 2 Malonyl-CoA <=> 2-Methylquinolin-4-ol + 3 CO2 + 3 CoA (R12049, EC 2.3.1.-). Catalysed by acyl carrier protein: acpP (CD630_10620), acpP1 (CD630_11830).
- Acetyl-CoA <=> 5-Methyl-5,6,7,8-tetrahydromethanopterin. Acetyl-CoA + 5,6,7,8-Tetrahydromethanopterin <=> CoA + 5-Methyl-5,6,7,8-tetrahydromethanopterin + CO (R09096). Catalysed by acetyl-CoA decarbonylase/synthase, CODH/ACS complex subunit delta: CD630_07250; acetyl-CoA decarbonylase/synthase, CODH/ACS complex subunit gamma: CD630_07260.
- D-Glyceraldehyde 3-phosphate <=> 3-Phospho-D-glycerate. D-Glyceraldehyde 3-phosphate + NADP+ + H2O <=> 3-Phospho-D-glycerate + NADPH + H+ (R01058, EC 1.2.1.9). Catalysed by glyceraldehyde-3-phosphate dehydrogenase (NADP+): gapN (CD630_05800).
- Thiamin monophosphate <=> Thiamine. Thiamin monophosphate + H2O <=> Thiamine + Orthophosphate (R02135, EC 3.1.3.100). Catalysed by ribosome biogenesis GTPase / thiamine phosphate phosphatase: rsgA (CD630_25760), CD630_33680.
- Thiamine <=> Thiamin diphosphate. ATP + Thiamine <=> AMP + Thiamin diphosphate (R00619, EC 2.7.6.2). Catalysed by thiamine pyrophosphokinase: thiN (CD630_25740).
- 2-trans,6-trans-Farnesal <=> Farnesoic acid. 2-trans,6-trans-Farnesal + NAD+ + H2O <=> Farnesoic acid + NADH + H+ (R08146, EC 1.2.1.3). Catalysed by aldehyde dehydrogenase (NAD+): aldH.
- 5,6-Dihydrouracil <=> 3-Ureidopropionate. 5,6-Dihydrouracil + H2O <=> 3-Ureidopropionate (R02269, EC 3.5.2.2). Catalysed by dihydropyrimidinase: CD630_20830, CD630_31780.
- (R)-5,6-Dihydrothymine <=> (R)-3-Ureidoisobutyrate. (R)-5,6-Dihydrothymine + H2O <=> (R)-3-Ureidoisobutyrate (R03055, EC 3.5.2.2). Catalysed by dihydropyrimidinase: CD630_20830, CD630_31780.
- Dethiobiotin <=> Biotin. Dethiobiotin + Sulfur donor + 2 S-Adenosyl-L-methionine + 2 e- + 2 H+ <=> Biotin + 2 L-Methionine + 2 5'-Deoxyadenosine (R01078, EC 2.8.1.6). Catalysed by biotin synthase: bioB (CD630_02970), bioB1 (CD630_21550).
- L-Threonine <=> 2-Oxobutanoate. L-Threonine <=> 2-Oxobutanoate + Ammonia (R00996, EC 4.3.1.19). Catalysed by threonine dehydratase: tdcB (CD630_25140).
- Luteolin <=> Eriodictyol (R13069). Catalysed by flavone/flavonol reductase: CD630_36370.
- Apigenin <=> Naringenin (R13066). Catalysed by flavone/flavonol reductase: CD630_36370.
- Ammonia <=> L-Glutamine. ATP + L-Glutamate + Ammonia <=> ADP + Orthophosphate + L-Glutamine (R00253, EC 6.3.1.2). Catalysed by glutamine synthetase: glnA (CD630_13430).
- Propanoyl-CoA <=> Propenoyl-CoA. Electron-transferring flavoprotein + Propanoyl-CoA <=> Reduced electron-transferring flavoprotein + Propenoyl-CoA (R04432, EC 1.3.8.1). Catalysed by butyryl-CoA dehydrogenase: bcd2.
- Ascorbate <=> L-Ascorbate 6-phosphate. Protein N(pi)-phospho-L-histidine + Ascorbate <=> Protein histidine + L-Ascorbate 6-phosphate (R07671, EC 2.7.1.194). Catalysed by ascorbate PTS system EIIB component: CD630_25550, CD630_36300; ascorbate PTS system EIIC component: CD630_25530, CD630_36290.
- L-Ribulose 5-phosphate <=> D-Xylulose 5-phosphate (R05850, EC 5.1.3.4). Catalysed by L-ribulose-5-phosphate 4-epimerase: CD630_00450, araD (CD630_22780).
- D-Altronate <=> 2-Dehydro-3-deoxy-D-gluconate. D-Altronate <=> 2-Dehydro-3-deoxy-D-gluconate + H2O (R01540, EC 4.2.1.7). Catalysed by altronate dehydratase small subunit: uxaA' (CD630_28710), CD630_30030; altronate dehydratase large subunit: uxaA (CD630_28720), uxaA (CD630_30020).
- L-Serine <=> Pyruvate. L-Serine <=> Pyruvate + Ammonia (R00220, EC 4.3.1.17, 4.3.1.19). Catalysed by L-serine dehydratase: sdaB (CD630_32220); threonine dehydratase: tdcB.
- S-Adenosyl-L-methionine <=> S-Adenosyl-L-homocysteine. S-Adenosyl-L-methionine + DNA cytosine <=> S-Adenosyl-L-homocysteine + 5-Methylcytosine in DNA (R04858, EC 2.1.1.37). Catalysed by DNA (cytosine-5)-methyltransferase 1: CD630_09270, CD630_31470.
- UMP <=> UDP. ATP + UMP <=> ADP + UDP (R00158, EC 2.7.4.22). Catalysed by uridylate kinase: pyrH (CD630_21380).
- N4-Acetylaminobutanal <=> 4-Acetamidobutanoate. N4-Acetylaminobutanal + NAD+ + H2O <=> 4-Acetamidobutanoate + NADH + H+ (R05050, EC 1.2.1.3). Catalysed by aldehyde dehydrogenase (NAD+): aldH.
- D-Ribulose 5-phosphate <=> D-Arabinose 5-phosphate. D-Arabinose 5-phosphate <=> D-Ribulose 5-phosphate (R01530, EC 5.3.1.13). Catalysed by arabinose-5-phosphate isomerase: CD630_30280.
- (S)-1-Pyrroline-5-carboxylate <=> L-Proline. L-Proline + NADP+ <=> (S)-1-Pyrroline-5-carboxylate + NADPH + H+ (R01251, EC 1.5.1.2). Catalysed by pyrroline-5-carboxylate reductase: proC (CD630_14950), proC1 (CD630_32810).
- Sulfite <=> Hydrogen sulfide. Hydrogen sulfide + 3 NADP+ + 3 H2O <=> Sulfite + 3 NADPH + 3 H+ (R00858, EC 1.8.1.2). Catalysed by anaerobic sulfite reductase subunit C: asrC (CD630_22310); anaerobic sulfite reductase subunit A: asrA (CD630_22330); anaerobic sulfite reductase subunit B: asrB (CD630_22320).
- 1-Acyl-sn-glycerol 3-phosphate <=> Phosphatidate. Phosphatidate + CoA <=> 1-Acyl-sn-glycerol 3-phosphate + Acyl-CoA (R02241, EC 2.3.1.51). Catalysed by 1-acyl-sn-glycerol-3-phosphate acyltransferase: CD630_17230, CD630_18170.
- Octanoyl-[acp] <=> [Glycine cleavage system H]-N6-octanoyl-L-lysine. Octanoyl-[acp] + Glycine cleavage system H <=> [Glycine cleavage system H]-N6-octanoyl-L-lysine + Acyl-carrier protein (R12428, EC 2.3.1.181). Catalysed by lipoyl(octanoyl) transferase: CD630_07330.
- 2,5-Dioxopentanoate <=> 2-Oxoglutarate. 2,5-Dioxopentanoate + NADP+ + H2O <=> 2-Oxoglutarate + NADPH + H+ (R00264, EC 1.2.1.3). Catalysed by aldehyde dehydrogenase (NAD+): aldH.
- (S)-1-Pyrroline-5-carboxylate <=> L-Proline. L-Proline + NAD+ <=> (S)-1-Pyrroline-5-carboxylate + NADH + H+ (R01248, EC 1.5.1.2). Catalysed by pyrroline-5-carboxylate reductase: proC, proC1.
- 1,6-Anhydro-N-acetyl-beta-muramate <=> N-Acetylmuramic acid 6-phosphate. ATP + 1,6-Anhydro-N-acetyl-beta-muramate + H2O <=> ADP + N-Acetylmuramic acid 6-phosphate (R12755, EC 2.7.1.170). Catalysed by anhydro-N-acetylmuramic acid kinase: anmK (CD630_30510).
- Prephenate <=> Phenylpyruvate. Prephenate <=> Phenylpyruvate + H2O + CO2 (R01373, EC 4.2.1.51). Catalysed by chorismate mutase / prephenate dehydratase: pheA.
- Phenylpyruvate <=> L-Phenylalanine. L-Phenylalanine + 2-Oxoglutarate <=> Phenylpyruvate + L-Glutamate (R00694, EC 2.6.1.1, 2.6.1.9). Catalysed by aspartate aminotransferase: aspC, aspB; histidinol-phosphate aminotransferase: hisC; aspartate aminotransferase: CD630_28280.
- 4-Aminobutanoate <=> Succinate semialdehyde. 4-Aminobutanoate + 2-Oxoglutarate <=> Succinate semialdehyde + L-Glutamate (R01648, EC 2.6.1.19). Catalysed by 4-aminobutyrate aminotransferase: gabT (CD630_21580).
- 2-Oxoglutarate <=> Isocitrate. Isocitrate + NAD+ <=> 2-Oxoglutarate + CO2 + NADH + H+ (R00709, EC 1.1.1.41). Catalysed by isocitrate dehydrogenase (NAD+): icd (CD630_08340).
- alpha-D-Glucose 6-phosphate <=> D-Glucose 1-phosphate. D-Glucose 1-phosphate <=> alpha-D-Glucose 6-phosphate (R00959, EC 5.4.2.2). Catalysed by phosphoglucomutase: pgm, pgmA.
- Phosphatidate <=> CDP-diacylglycerol. CTP + Phosphatidate <=> Diphosphate + CDP-diacylglycerol (R01799, EC 2.7.7.41). Catalysed by phosphatidate cytidylyltransferase: cdsA (CD630_21350).
- L-Ornithine <=> D-Ornithine (R00672, EC 5.1.1.10, 5.1.1.12). Catalysed by ornithine racemase: orr (CD630_04480); amino-acid racemase: racX, CD630_22540.
- L-Arogenate <=> L-Phenylalanine. L-Arogenate <=> L-Phenylalanine + H2O + CO2 (R00691, EC 4.2.1.51). Catalysed by chorismate mutase / prephenate dehydratase: pheA.
- CO <=> Acetyl-CoA. Acetyl-CoA + Tetrahydrosarcinapterin <=> CoA + 5-Methyl-H4SPT + CO (R10219). Catalysed by acetyl-CoA decarbonylase/synthase, CODH/ACS complex subunit delta: CD630_07250; acetyl-CoA decarbonylase/synthase, CODH/ACS complex subunit gamma: CD630_07260.
- Nitrite <=> Ammonia. Ammonia + 2 H2O + 6 Oxidized ferredoxin <=> Nitrite + 6 Reduced ferredoxin + 6 H+ (R00790, EC 1.7.7.1). Catalysed by ferredoxin-nitrite reductase: CD630_24310.
- UDP-N-acetyl-alpha-D-glucosamine <=> UDP-N-acetyl-D-mannosamine (R00420, EC 5.1.3.14). Catalysed by UDP-N-acetylglucosamine 2-epimerase (non-hydrolysing): mnaA (CD630_10330).
- Ubiquinone + NADH + H+ => Ubiquinol + NAD+. Ubiquinone + NADH + H+ + 4 H+ <=> Ubiquinol + NAD+ + 4 H+ (R11945, EC 7.1.1.2). Catalysed by NADH-quinone oxidoreductase subunit E: CD630_34050; NADH-quinone oxidoreductase subunit F: CD630_34060; NADH-quinone oxidoreductase subunit G: CD630_34070.
- D-Ribose 5-phosphate <=> 5-Phospho-alpha-D-ribose 1-diphosphate. ATP + D-Ribose 5-phosphate <=> AMP + 5-Phospho-alpha-D-ribose 1-diphosphate (R01049, EC 2.7.6.1). Catalysed by ribose-phosphate pyrophosphokinase: prs (CD630_35140).
- 2-Oxoadipate <=> Glutaryl-CoA. 2-Oxoadipate + CoA + NAD+ <=> Glutaryl-CoA + CO2 + NADH + H+ (R01933, EC 1.2.1.-). Catalysed by dihydrolipoyl dehydrogenase: acoL, CD630_07230.
- Malonyl-[acyl-carrier protein] + Hexadecanoyl-[acp] <=> 3-Oxostearoyl-[acp]. Hexadecanoyl-[acp] + Malonyl-[acyl-carrier protein] <=> 3-Oxostearoyl-[acp] + Acyl-carrier protein + CO2 (R07762, EC 2.3.1.179). Catalysed by 3-oxoacyl-[acyl-carrier-protein] synthase II: fabF.
- 3-Oxostearoyl-[acp] <=> (3R)-3-Hydroxyoctadecanoyl-[acyl-carrier protein]. 3-Oxostearoyl-[acp] + NADPH + H+ <=> (3R)-3-Hydroxyoctadecanoyl-[acyl-carrier protein] + NADP+ (R07763, EC 1.1.1.100). Catalysed by 3-oxoacyl-[acyl-carrier protein] reductase: fabG.
- (3R)-3-Hydroxyoctadecanoyl-[acyl-carrier protein] <=> (2E)-Octadecenoyl-[acp]. (3R)-3-Hydroxyoctadecanoyl-[acyl-carrier protein] <=> (2E)-Octadecenoyl-[acp] + H2O (R07764, EC 2.3.1.-, 4.2.1.-). Catalysed by 3-hydroxyacyl-[acyl-carrier-protein] dehydratase: fabZ.
- (2E)-Octadecenoyl-[acp] <=> Octadecanoyl-[acyl-carrier protein]. (2E)-Octadecenoyl-[acp] + NADH + H+ <=> Octadecanoyl-[acyl-carrier protein] + NAD+ (R07765, EC 1.3.1.9). Catalysed by enoyl-[acyl-carrier protein] reductase II: fabK.
- Octanoic acid <=> [Lipoyl-carrier protein E2]-N6-octanoyl-L-lysine. ATP + Octanoic acid + Lipoyl-carrier protein E2 <=> [Lipoyl-carrier protein E2]-N6-octanoyl-L-lysine + AMP + Diphosphate (R12429, EC 6.3.1.20). Catalysed by lipoate---protein ligase: CD630_00460, lplA (CD630_16540).
- CoA <=> Acyl-carrier protein. CoA + Apo-[acyl-carrier protein] <=> Adenosine 3',5'-bisphosphate + Acyl-carrier protein (R01625, EC 2.7.8.7). Catalysed by holo-[acyl-carrier protein] synthase: acpS (CD630_34660).
- Butanoyl-CoA <=> Acetoacetyl-CoA. Butanoyl-CoA + Acetoacetate <=> Butanoic acid + Acetoacetyl-CoA (R01365, EC 2.8.3.9). Catalysed by acetate CoA/acetoacetate CoA-transferase alpha subunit: scoA (CD630_26770); acetate CoA/acetoacetate CoA-transferase beta subunit: scoB (CD630_26780).
- Acetoacetyl-CoA <=> Acetoacetate. Acetoacetyl-CoA + Acetate <=> Acetoacetate + Acetyl-CoA (R01359, EC 2.8.3.8). Catalysed by acetate CoA/acetoacetate CoA-transferase alpha subunit: scoA; acetate CoA/acetoacetate CoA-transferase beta subunit: scoB.
- Acetoacetyl-CoA <=> (S)-3-Hydroxybutanoyl-CoA. (S)-3-Hydroxybutanoyl-CoA + NADP+ <=> Acetoacetyl-CoA + NADPH + H+ (R01976, EC 1.1.1.157). Catalysed by 3-hydroxybutyryl-CoA dehydrogenase: hbd.
- 3-Oxopropanoate <=> beta-Alanine. beta-Alanine + 2-Oxoglutarate <=> 3-Oxopropanoate + L-Glutamate (R00908, EC 2.6.1.19). Catalysed by 4-aminobutyrate aminotransferase: gabT.
- Propenoyl-CoA <=> Propanoyl-CoA. Propanoyl-CoA + NAD+ <=> Propenoyl-CoA + NADH + H+ (R10161, EC 1.3.1.95). Catalysed by acrylyl-CoA reductase (NADH): CD630_08030.
- Propanoyl-CoA <=> Propanoyl phosphate. Propanoyl-CoA + Orthophosphate <=> Propanoyl phosphate + CoA (R00921, EC 2.3.1.8). Catalysed by putative phosphotransacetylase: CD630_26830.
- L-Glutamate <=> L-Glutamine. L-Glutamine + H2O <=> L-Glutamate + Ammonia (R00256, EC 3.5.1.2, 6.3.5.5). Catalysed by glutaminase: glsA (CD630_05580); carbamoyl-phosphate synthase large subunit: carB1, carB2; carbamoyl-phosphate synthase small subunit: carA, carA1.
- L-Glutamate <=> D-Glutamate (R00260, EC 5.1.1.3). Catalysed by glutamate racemase: murI (CD630_35620).
- 2-Oxoglutarate <=> L-Glutamate. 2 L-Glutamate + NADP+ <=> L-Glutamine + 2-Oxoglutarate + NADPH + H+ (R00114, EC 1.4.1.13). Catalysed by glutamate synthase (NADPH) small chain: aspB1.
- 2-Oxoglutarate <=> L-Glutamate. L-Glutamate + NAD+ + H2O <=> 2-Oxoglutarate + Ammonia + NADH + H+ (R00243, EC 1.4.1.2). Catalysed by glutamate dehydrogenase: gluD (CD630_01790).
- (4R)-4-Hydroxy-2-oxoglutarate <=> L-erythro-4-Hydroxyglutamate. L-erythro-4-Hydroxyglutamate + 2-Oxoglutarate <=> (4R)-4-Hydroxy-2-oxoglutarate + L-Glutamate (R05052, EC 2.6.1.1). Catalysed by aspartate aminotransferase: aspC, aspB; aspartate aminotransferase: CD630_28280.
- Pyridoxine <=> Pyridoxine phosphate. ATP + Pyridoxine <=> ADP + Pyridoxine phosphate (R01909, EC 2.7.1.35). Catalysed by pyridoxine kinase: CD630_13530.
- Glycine <=> L-Threonine. L-Threonine <=> Glycine + Acetaldehyde (R00751, EC 4.1.2.48). Catalysed by threonine aldolase: ltaE (CD630_25910).
- Ammonia <=> Hydroxylamine. Ammonia + NAD+ + H2O <=> Hydroxylamine + NADH + H+ (R00143, EC 1.7.99.1). Catalysed by hydroxylamine reductase: hcp (CD630_21680).
- alpha-Aminopropiononitrile <=> Alanine. alpha-Aminopropiononitrile + 2 H2O <=> Alanine + Ammonia (R03542, EC 3.5.5.1). Catalysed by nitrilase: CD630_28420.
- gamma-Amino-gamma-cyanobutanoate <=> Glutamate. gamma-Amino-gamma-cyanobutanoate + 2 H2O <=> Glutamate + Ammonia (R01887, EC 3.5.5.1). Catalysed by nitrilase: CD630_28420.
- Acetate <=> Acetyl-CoA. ATP + Acetate + CoA <=> ADP + Acetyl-CoA + Orthophosphate (R00229, EC 6.2.1.13). Catalysed by acetate---CoA ligase (ADP-forming): CD630_21960.
- Acetaldehyde <=> Acetate. Acetaldehyde + NAD+ + H2O <=> Acetate + NADH + H+ (R00710, EC 1.2.1.3). Catalysed by aldehyde dehydrogenase (NAD+): aldH.
- Acetaldehyde <=> Phosphonoacetaldehyde. Phosphonoacetaldehyde + H2O <=> Acetaldehyde + Orthophosphate (R00747, EC 3.11.1.1). Catalysed by phosphonoacetaldehyde hydrolase: phnXW (CD630_28490).
- Methylphosphonate <=> alpha-D-Ribose 1-methylphosphonate 5-triphosphate. ATP + Methylphosphonate <=> alpha-D-Ribose 1-methylphosphonate 5-triphosphate + Adenine (R10185, EC 2.7.8.37). Catalysed by alpha-D-ribose 1-methylphosphonate 5-triphosphate synthase subunit PhnL: phnL (CD630_35330); alpha-D-ribose 1-methylphosphonate 5-triphosphate synthase subunit PhnI: phnI (CD630_35360); alpha-D-ribose 1-methylphosphonate 5-triphosphate synthase subunit PhnH: phnH (CD630_35370); alpha-D-ribose 1-methylphosphonate 5-triphosphate synthase subunit PhnG: phnG (CD630_35380).
- alpha-D-Ribose 1-methylphosphonate 5-triphosphate <=> alpha-D-Ribose 1-methylphosphonate 5-phosphate. alpha-D-Ribose 1-methylphosphonate 5-triphosphate + H2O <=> alpha-D-Ribose 1-methylphosphonate 5-phosphate + Diphosphate (R10186, EC 3.6.1.63). Catalysed by alpha-D-ribose 1-methylphosphonate 5-triphosphate diphosphatase: phnM (CD630_35320).
- alpha-D-Ribose 1-methylphosphonate 5-phosphate <=> alpha-D-Ribose 1,2-cyclic phosphate 5-phosphate. alpha-D-Ribose 1-methylphosphonate 5-phosphate + S-Adenosyl-L-methionine + Reduced acceptor <=> alpha-D-Ribose 1,2-cyclic phosphate 5-phosphate + Methane + L-Methionine + 5'-Deoxyadenosine + Acceptor (R10204, EC 4.7.1.1). Catalysed by alpha-D-ribose 1-methylphosphonate 5-phosphate C-P lyase: phnJ (CD630_35350).
- alpha-D-Ribose 1,2-cyclic phosphate 5-phosphate <=> D-Ribose 1,5-bisphosphate. alpha-D-Ribose 1,2-cyclic phosphate 5-phosphate + H2O <=> D-Ribose 1,5-bisphosphate (R10205, EC 3.1.4.55). Catalysed by phosphoribosyl 1,2-cyclic phosphate phosphodiesterase: CD630_06920.
- (S)-Lactate <=> (R)-Lactate (R01450, EC 5.1.2.1). Catalysed by lactate racemase: CD630_11700.
- Pyruvate <=> Acetyl-CoA. Acetyl-CoA + Formate <=> CoA + Pyruvate (R00212, EC 2.3.1.54). Catalysed by formate C-acetyltransferase: plfB (CD630_07590).
- Pyruvate <=> (S)-Lactate. (S)-Lactate + NAD+ <=> Pyruvate + NADH + H+ (R00703, EC 1.1.1.27). Catalysed by L-lactate dehydrogenase: ldh (CD630_21640).
- Pyruvate <=> (R)-Lactate. (R)-Lactate + NAD+ <=> Pyruvate + NADH + H+ (R00704, EC 1.1.1.28). Catalysed by D-lactate dehydrogenase: ldhA (CD630_03940).
- Pyruvate <=> L-Cysteine. L-Cysteine + H2O <=> Hydrogen sulfide + Pyruvate + Ammonia (R00782, EC 4.4.1.13). Catalysed by cysteine-S-conjugate beta-lyase: CD630_24840, CD630_26960, CD630_27330, malY, CD630_34410.
- L-Cystine <=> Thiocysteine. L-Cystine + H2O <=> Pyruvate + Ammonia + Thiocysteine (R02408, EC 4.4.1.13). Catalysed by cysteine-S-conjugate beta-lyase: CD630_24840, CD630_26960, CD630_27330, malY, CD630_34410.
- L-Cysteate <=> 3-Sulfopyruvate. L-Cysteate + 2-Oxoglutarate <=> 3-Sulfopyruvate + L-Glutamate (R02433, EC 2.6.1.1). Catalysed by aspartate aminotransferase: aspC, aspB; aspartate aminotransferase: CD630_28280.
- D-Alanine <=> D-Alanyl-D-alanine. ATP + 2 D-Alanine <=> ADP + Orthophosphate + D-Alanyl-D-alanine (R01150, EC 6.3.2.4). Catalysed by D-alanine-D-alanine ligase: ddl (CD630_14080).
- D-Alanine <=> O-D-Alanyl-poly(ribitol phosphate). ATP + D-Alanine + Poly(ribitol phosphate) <=> AMP + Diphosphate + O-D-Alanyl-poly(ribitol phosphate) (R02718, EC 6.1.1.13). Catalysed by D-alanine--poly(phosphoribitol) ligase subunit 1: dltA (CD630_28530); D-alanine--poly(phosphoribitol) ligase subunit 2: dltC (CD630_28510).
- Pyruvate <=> Mercaptopyruvate. Mercaptopyruvate + Thioredoxin <=> Hydrogen sulfide + Pyruvate + Thioredoxin disulfide (R03105, EC 2.8.1.2). Catalysed by thiosulfate/3-mercaptopyruvate sulfurtransferase: sseA (CD630_15350).
- L-Cysteine <=> D-Cysteine (R00903, EC 5.1.1.10). Catalysed by amino-acid racemase: racX, CD630_22540.
- 3-Sulfinylpyruvate <=> 3-Sulfino-L-alanine. 3-Sulfino-L-alanine + 2-Oxoglutarate <=> 3-Sulfinylpyruvate + L-Glutamate (R02619, EC 2.6.1.1). Catalysed by aspartate aminotransferase: aspC, aspB; aspartate aminotransferase: CD630_28280.
- 3-Sulfino-L-alanine <=> Sulfur dioxide. 3-Sulfino-L-alanine <=> L-Alanine + Sulfur dioxide (R00863, EC 4.1.1.12). Catalysed by aspartate 4-decarboxylase: CD630_25150.
- L-Cysteine + [Enzyme]-cysteine <=> [Enzyme]-S-sulfanylcysteine. [Enzyme]-cysteine + L-Cysteine <=> [Enzyme]-S-sulfanylcysteine + L-Alanine (R07460, EC 2.8.1.7). Catalysed by cysteine desulfurase: iscS1 (CD630_07530), iscS2 (CD630_12790).
- Pyruvate <=> (R)-Lactate. (R)-Lactate + 2 NAD+ + 2 Reduced ferredoxin <=> Pyruvate + 2 NADH + 2 Oxidized ferredoxin (R13049, EC 1.1.1.436). Catalysed by lactate dehydrogenase (NAD+,ferredoxin) subunit LctD: CD630_11730; lactate dehydrogenase (NAD+,ferredoxin) subunit LctC: etfA4 (CD630_11720); lactate dehydrogenase (NAD+,ferredoxin) subunit LctB: etfB4 (CD630_11710).
- Pyruvate <=> (S)-Lactate. (S)-Lactate + 2 NAD+ + 2 Reduced ferredoxin <=> Pyruvate + 2 NADH + 2 Oxidized ferredoxin (R13050, EC 1.1.1.436). Catalysed by lactate dehydrogenase (NAD+,ferredoxin) subunit LctD: CD630_11730; lactate dehydrogenase (NAD+,ferredoxin) subunit LctC: etfA4; lactate dehydrogenase (NAD+,ferredoxin) subunit LctB: etfB4.
- Mercaptopyruvate <=> L-Cysteine. L-Cysteine + 2-Oxoglutarate <=> Mercaptopyruvate + Glutamate (R00896, EC 2.6.1.1). Catalysed by aspartate aminotransferase: aspC, aspB; aspartate aminotransferase: CD630_28280.
- Phosphoenolpyruvate <=> Pyruvate. Nucleoside triphosphate + Pyruvate <=> NDP + Phosphoenolpyruvate (R02320, EC 2.7.1.40). Catalysed by pyruvate kinase: pyk.
- Oxaloacetate <=> L-Aspartate. L-Aspartate + H2O + Oxygen <=> Oxaloacetate + Ammonia + Hydrogen peroxide (R00357, EC 1.4.3.16). Catalysed by L-aspartate oxidase: nadB.
- L-Threonine <=> L-Threonine O-3-phosphate. L-Threonine + ATP <=> L-Threonine O-3-phosphate + ADP (R06531, EC 2.7.1.177). Catalysed by L-threonine kinase: CD630_34310.
- L-Threonine O-3-phosphate <=> D-1-Aminopropan-2-ol O-phosphate. L-Threonine O-3-phosphate <=> D-1-Aminopropan-2-ol O-phosphate + CO2 (R06530, EC 4.1.1.81). Catalysed by threonine-phosphate decarboxylase: CD630_26920, cobD (CD630_34320).
- 2-Oxoglutarate <=> Succinyl-CoA. 2-Oxoglutarate + CoA + NAD+ <=> Succinyl-CoA + CO2 + NADH + H+ (R08549, EC 1.2.1.105). Catalysed by dihydrolipoyl dehydrogenase: acoL, CD630_07230.
- D-Glutamate <=> D-Glutamine. D-Glutamine + H2O <=> D-Glutamate + Ammonia (R01579, EC 3.5.1.2). Catalysed by glutaminase: glsA.
- L-Glutamine <=> D-Glutamine (R00579, EC 5.1.1.10). Catalysed by amino-acid racemase: racX, CD630_22540.
- 5'-Methylthioadenosine <=> 5'-S-Methyl-5'-thioinosine. 5'-Methylthioadenosine + H2O <=> 5'-S-Methyl-5'-thioinosine + Ammonia (R09660, EC 3.5.4.31). Catalysed by 5-methylthioadenosine/S-adenosylhomocysteine deaminase: CD630_20820, CD630_20890, CD630_27050.
- 4-Hydroxybutanoic acid <=> Succinate semialdehyde. 4-Hydroxybutanoic acid + NAD+ <=> Succinate semialdehyde + NADH + H+ (R01644, EC 1.1.1.61). Catalysed by 4-hydroxybutyrate dehydrogenase: 4hbD (CD630_23380).
- 4-Hydroxybutanoic acid <=> 4-Hydroxybutyryl-CoA. 4-Hydroxybutanoic acid + Acetyl-CoA <=> 4-Hydroxybutyryl-CoA + Acetate (R05336, EC 2.8.3.-). Catalysed by 4-hydroxybutyrate CoA-transferase: cat2 (CD630_23390).
- 2-Methylpropanoyl-CoA <=> 2-Methylprop-2-enoyl-CoA. 2-Methylpropanoyl-CoA + Acceptor <=> 2-Methylprop-2-enoyl-CoA + Reduced acceptor (R02661, EC 1.3.8.1). Catalysed by butyryl-CoA dehydrogenase: bcd2.
- (S)-Methylmalonate semialdehyde <=> Methylmalonate. (S)-Methylmalonate semialdehyde + NAD+ + H2O <=> Methylmalonate + NADH + H+ (R03869, EC 1.2.1.3). Catalysed by aldehyde dehydrogenase (NAD+): aldH.
- L-Phenylalanine <=> N-Acetyl-L-phenylalanine. Acetyl-CoA + L-Phenylalanine <=> CoA + N-Acetyl-L-phenylalanine (R00693, EC 2.3.1.53). Catalysed by L-phenylalanine/L-methionine N-acetyltransferase: CD630_21250.
- Dihydrokaempferol <=> Maesopsin (R13084). Catalysed by chalcone isomerase: CD630_36350.
- Taxifolin <=> Quercetin. Quercetin <=> Taxifolin (R13067). Catalysed by flavone/flavonol reductase: CD630_36370.
- Taxifolin <=> Alphitonin (R13083). Catalysed by chalcone isomerase: CD630_36350.
- Glycerone phosphate <=> Methylglyoxal. Glycerone phosphate <=> Methylglyoxal + Orthophosphate (R01016, EC 4.2.3.3). Catalysed by methylglyoxal synthase: mgsA (CD630_11530).
